spermidine biosynthesis I in an organism or community that the file does not name
Subsystem of GCA_000165735.1 (dienerlab/2026_strain_course), a genome-scale metabolic model of an organism or community that the file does not name. It holds 4 reactions and 3 genes.

reaction | equation | compartment | EC | gene rule | PMID
rxn00127_c0: S-adenosyl-L-methionine carboxy-lyase [(5-deoxy-5-adenosyl)(3-aminopropyl)methylsulfonium-forming] | H+ + S-Adenosyl-L-methionine => CO2 + S-Adenosylmethioninamine | cytosol | 4.1.1.50 | GL538208_1_589 | -
rxn01406_c0: S-Adenosylmethioninamine:putrescine 3-aminopropyltransferase | S-Adenosylmethioninamine + Putrescine <=> H+ + 5-Methylthioadenosine + Spermidine | cytosol | 2.5.1.16 | GL538209_1_17 or GL538209_1_20 | -
rxn02061_c0: S-adenosylmethioninamine:spermidine 3-aminopropyltransferase | S-Adenosylmethioninamine + Spermidine <=> H+ + 5-Methylthioadenosine + Spermine | cytosol | 2.5.1.16 | - | -
rxn12049_c0: S-adenosylmethioninamine:cadaverine 3-aminopropyltransferase | S-Adenosylmethioninamine + Cadaverine <=> H+ + 5-Methylthioadenosine + Aminopropylcadaverine | cytosol | 2.5.1.16 | GL538209_1_17 or GL538209_1_20 | -